Methionine Metabolism in Anaerobutyricum hallii DSM 3353
Subsystem of Eubacterium hallii DSM 3353 (cgj-tang/MAMBO_MCMC_run), a genome-scale metabolic model of Anaerobutyricum hallii DSM 3353. It holds 5 reactions and 10 genes.
The model file names no subsystems; reactions are grouped by the subsystem or pathway that their identifiers have in BiGG, VMH, KEGG or MetaCyc, so a group may be only a fragment of its pathway.

- O-Acetyl-L-homoserine + Hydrogen sulfide => acetate + H+ + L-homocysteine in the cytosol. O-acetylhomoserine (thiol)-lyase (EC 2.5.1.49), encoded by 411469.3.peg.1430 or 411469.3.peg.2506 or 411469.3.peg.2809.
- L-homoserine + Succinyl-CoA => CoA + O-Succinyl-L-homoserine in the cytosol. homoserine O-succinyltransferase (EC 2.3.1.46), encoded by 0000000.0.peg.2063.
- Hydrogen sulfide + O-Succinyl-L-homoserine => H+ + L-homocysteine + Succinate in the cytosol. O-succinylhomoserine lyase (H2S), irreversible (EC 4.2.99.9), encoded by 0000000.0.peg.1430 and 0000000.0.peg.2506 and 0000000.0.peg.2809.
- ATP + H2O + L-methionine => S-Adenosyl-L-methionine + phosphate + Diphosphate in the cytosol. methionine adenosyltransferase (EC 1.1.1.40), encoded by 0000000.0.peg.2046 or 0000000.0.peg.75.
- S-Ribosyl-L-homocysteine => 4,5-dihydroxy-2,3-pentanedione + L-homocysteine in the cytosol. S-ribosylhomocysteine cleavage enzyme (EC 4.4.1.21), encoded by 0000000.0.peg.2417.

Genes: 411469.3.peg.1430, 411469.3.peg.2506, 411469.3.peg.2809, 0000000.0.peg.2063, 0000000.0.peg.2046, 0000000.0.peg.75, 0000000.0.peg.2417, 0000000.0.peg.1430, 0000000.0.peg.2506, 0000000.0.peg.2809